Nucleotide interconversion in Sarcina nov ERR1204023
Subsystem of AGORA2 Sarcina nov ERR1204023, a genome-scale metabolic model of Sarcina nov ERR1204023, version 2.01. It holds 55 reactions and 25 genes.

1. 2,3-Cyclic UMP 3-nucleotidohydrolase (23PDE2), EC 3.1.4.16
   2,3-cyclic UMP(1-) + H2O -> 3-UMP(2-) + H+  (cytosol)
   Genes: ERR1204023.contigs.RAST.CDS.2716 or ERR1204023.contigs.RAST.CDS.2512 or ERR1204023.contigs.RAST.CDS.2511
   MetaNetX MNXR34

2. 2,3-Cyclic CMP 3-nucleotidohydrolase (23PDE4), EC 3.1.4.16
   2,3-Cyclic CMP + H2O -> 3-cmp + H+  (cytosol)
   Genes: ERR1204023.contigs.RAST.CDS.2716 or ERR1204023.contigs.RAST.CDS.2512 or ERR1204023.contigs.RAST.CDS.2511
   MetaNetX MNXR35

3. 2,3-Cyclic AMP 3-nucleotidohydrolase (23PDE7), EC 3.1.4.16
   2,3-Cyclic AMP + H2O -> 3-AMP(2-) + H+  (cytosol)
   Genes: ERR1204023.contigs.RAST.CDS.2512 or ERR1204023.contigs.RAST.CDS.2511 or ERR1204023.contigs.RAST.CDS.2716
   MetaNetX MNXR36

4. 2,3-Cyclic GMP 3-nucleotidohydrolase (23PDE9), EC 3.1.4.16
   2,3-Cyclic GMP + H2O -> 3-GMP + H+  (cytosol)
   Genes: ERR1204023.contigs.RAST.CDS.2716 or ERR1204023.contigs.RAST.CDS.2512 or ERR1204023.contigs.RAST.CDS.2511
   MetaNetX MNXR37

5. Adenylate Kinase (ADK1), EC 2.7.4.3
   AMP + ATP <-> 2 ADP  (cytosol)
   Genes: ERR1204023.contigs.RAST.CDS.2228
   Rhea 12976; KEGG R00127; MetaNetX MNXR95450

6. adenylate kinase (Inorganic triphosphate) (ADK2), EC 2.7.4.3
   AMP + triphosphate(5-) <-> ADP + Diphosphate  (cytosol)
   Genes: ERR1204023.contigs.RAST.CDS.2228
   MetaNetX MNXR480

7. Adenylate Cyclase (ADNCYC), EC 4.6.1.1
   ATP -> 3,5-cyclic AMP(1-) + Diphosphate  (cytosol)
   Genes: ERR1204023.contigs.RAST.CDS.1659 or ERR1204023.contigs.RAST.CDS.1659
   Rhea 15392; KEGG R00089; MetaNetX MNXR95444

8. ADPribose Diphosphatase (ADPRDP), EC 3.6.1.13
   ADPribose + H2O -> AMP + 2 H+ + alpha-D-Ribose 5-phosphate  (cytosol)
   Genes: ERR1204023.contigs.RAST.CDS.1576
   MetaNetX MNXR95480

9. Adenylosuccinate Synthase (ADSS), EC 6.3.4.4
   L-aspartate + GTP + IMP -> N6-(1,2-Dicarboxyethyl)-AMP + GDP + 2 H+ + phosphate  (cytosol)
   Genes: ERR1204023.contigs.RAST.CDS.453
   Rhea 15756; KEGG R01135; MetaNetX MNXR95495

10. 3, 5-Bisphosphate Nucleotidase (BPNT), EC 3.1.3.7, 3.1.3.97
   H2O + adenosine 3,5-bismonophosphate(4-) -> AMP + phosphate  (cytosol)
   Rhea 10043; KEGG R00188; MetaNetX MNXR96321

11. ATPcytidine 5-Phosphotransferase (CYTDK1), EC 2.7.1.213, 2.7.1.48
   ATP + Cytidine -> ADP + CMP + H+  (cytosol)
   Genes: ERR1204023.contigs.RAST.CDS.1535 or ERR1204023.contigs.RAST.CDS.994
   Rhea 24677; KEGG R00513; MetaNetX MNXR97041

12. cytidine kinase (GTP) (CYTDK2), EC 2.7.1.213, 2.7.1.48
   Cytidine + GTP -> CMP + GDP + H+  (cytosol)
   Genes: ERR1204023.contigs.RAST.CDS.1535 or ERR1204023.contigs.RAST.CDS.994
   Rhea 28165; KEGG R00517; MetaNetX MNXR97042

13. Cytidylate Kinase (CMP) (CYTK1), EC 2.7.4.14, 2.7.4.25
   ATP + CMP <-> ADP + CDP  (cytosol)
   Genes: ERR1204023.contigs.RAST.CDS.1410
   Rhea 11603; KEGG R00512; MetaNetX MNXR97047

14. Nucleoside-Diphosphate Kinase (ATP:CDP) (NDPK3), EC 2.7.4.6
   ATP + CDP <-> ADP + CTP  (cytosol)
   Genes: ERR1204023.contigs.RAST.CDS.2532
   Rhea 25240; KEGG R00570; MetaNetX MNXR101936

15. ribonucleoside-triphosphate reductase (CTP) (RNTR3), EC 1.17.4.2
   CTP + Reduced thioredoxin -> dCTP + H2O + Oxidized thioredoxin  (cytosol)
   Genes: ERR1204023.contigs.RAST.CDS.2075 or ERR1204023.contigs.RAST.CDS.1930
   KEGG R02022; MetaNetX MNXR104076

16. Nucleoside-Diphosphate Kinase (ATP:dCDP) (NDPK7), EC 2.7.4.6
   ATP + dCDP <-> ADP + dCTP  (cytosol)
   Genes: ERR1204023.contigs.RAST.CDS.2532
   Rhea 27681; KEGG R02326; MetaNetX MNXR101939

17. Ribonucleoside-Diphosphate Reductase (CDP) (RNDR3), EC 1.17.4.1
   CDP + Reduced thioredoxin -> dCDP + H2O + Oxidized thioredoxin  (cytosol)
   Genes: ERR1204023.contigs.RAST.CDS.2251 or ERR1204023.contigs.RAST.CDS.2250
   KEGG R02024; MetaNetX MNXR104064

18. Cytidylate Kinase (dCMP) (CYTK2), EC 2.7.4.13, 2.7.4.14, 2.7.4.25
   ATP + dCMP <-> ADP + dCDP  (cytosol)
   Genes: ERR1204023.contigs.RAST.CDS.1410
   Rhea 25097; KEGG R01665; MetaNetX MNXR97053

19. Deoxyuridine Kinase (ATP:Deoxyuridine) (DURIK1), EC 2.7.1.145, 2.7.1.21
   ATP + Deoxyuridine -> ADP + dUMP + H+  (cytosol)
   Genes: ERR1204023.contigs.RAST.CDS.1471
   Rhea 28209; KEGG R02099; MetaNetX MNXR97817

20. Deoxyuridine Phosphorylase (DURIPP), EC 2.4.2.1, 2.4.2.2, 2.4.2.3, 2.4.2.4
   Deoxyuridine + phosphate <-> 2-Deoxy-D-ribose 1-phosphate + uracil  (cytosol)
   Genes: (ERR1204023.contigs.RAST.CDS.1812 or ERR1204023.contigs.RAST.CDS.1919) or ERR1204023.contigs.RAST.CDS.1573
   Rhea 22827; KEGG R02484; MetaNetX MNXR97818

21. IMP Dehydrogenase (IMPD), EC 1.1.1.205
   H2O + IMP + NAD+ -> H+ + NADH + Xanthosine 5-phosphate  (cytosol)
   Genes: ERR1204023.contigs.RAST.CDS.2337
   Rhea 11711; KEGG R01130; MetaNetX MNXR100830

22. GMP Synthase (GMPS2), EC 6.3.5.2
   ATP + L-glutamine + H2O + Xanthosine 5-phosphate -> AMP + L-glutamate + GMP + 2 H+ + Diphosphate  (cytosol)
   Rhea 11683; KEGG R01231; MetaNetX MNXR100384

23. Guanylate Kinase (GMP:ATP) (GK1), EC 2.7.4.8
   ATP + GMP <-> ADP + GDP  (cytosol)
   Genes: ERR1204023.contigs.RAST.CDS.379 or ERR1204023.contigs.RAST.CDS.1513
   Rhea 20783; KEGG R00332; MetaNetX MNXR100144

24. guanylate kinase (GMPdATP) (GK2), EC 2.7.4.8
   dATP + GMP <-> dADP + GDP  (cytosol)
   Genes: ERR1204023.contigs.RAST.CDS.379 or ERR1204023.contigs.RAST.CDS.1513
   MetaNetX MNXR69139

25. Nucleoside-Diphosphate Kinase (ATP:dADP) (NDPK8), EC 2.7.4.6
   ATP + dADP <-> ADP + dATP  (cytosol)
   Genes: ERR1204023.contigs.RAST.CDS.2532
   Rhea 27677; KEGG R01137; MetaNetX MNXR101940

26. ATP:AMP Phosphotransferase Ec:2.7.4.11 (r0345)
   ATP + dAMP(2-) <-> ADP + dADP  (cytosol)
   Genes: ERR1204023.contigs.RAST.CDS.2228
   MetaNetX MNXR68634

27. 5-Nucleotidase (GMP) (NTD9), EC 3.1.3.5
   GMP + H2O -> Guanosine + phosphate  (cytosol)
   Genes: ERR1204023.contigs.RAST.CDS.2512 or ERR1204023.contigs.RAST.CDS.2511
   Rhea 27717; KEGG R01227; MetaNetX MNXR100381

28. 5-Nucleotidase (XMP) (NTD10), EC 3.1.3.5
   H2O + Xanthosine 5-phosphate -> phosphate + xanthosine  (cytosol)
   Genes: ERR1204023.contigs.RAST.CDS.2512 or ERR1204023.contigs.RAST.CDS.2511
   Rhea 28533; KEGG R02719; MetaNetX MNXR102029

29. Purine-Nucleoside Phosphorylase (Xanthosine) (PUNP7), EC 2.4.2.-, 2.4.2.1
   phosphate + xanthosine <-> alpha-D-Ribose 1-phosphate + Xanthine  (cytosol)
   Genes: ERR1204023.contigs.RAST.CDS.1812 or ERR1204023.contigs.RAST.CDS.1919
   Rhea 27641; KEGG R02297; MetaNetX MNXR103349

30. Purine-Nucleoside Phosphorylase (Adenosine) (PUNP1), EC 2.4.2.1
   Adenosine + phosphate <-> Adenine + alpha-D-Ribose 1-phosphate  (cytosol)
   Genes: ERR1204023.contigs.RAST.CDS.1812 or ERR1204023.contigs.RAST.CDS.1919
   Rhea 27645; KEGG R01561; MetaNetX MNXR103343

31. Nucleoside-Diphosphate Kinase (ATP:GDP) (NDPK1), EC 2.7.4.6
   ATP + GDP <-> ADP + GTP  (cytosol)
   Genes: ERR1204023.contigs.RAST.CDS.2532
   Rhea 27689; KEGG R00330; MetaNetX MNXR96119

32. Nucleoside-Diphosphate Kinase (ATP:UDP) (NDPK2), EC 2.7.4.6
   ATP + UDP <-> ADP + UTP  (cytosol)
   Genes: ERR1204023.contigs.RAST.CDS.2532
   Rhea 25101; KEGG R00156; MetaNetX MNXR101935

33. CTP Synthase (NH3) (CTPS1), EC 6.3.4.2
   ATP + Ammonium + UTP -> ADP + CTP + 2 H+ + phosphate  (cytosol)
   Genes: ERR1204023.contigs.RAST.CDS.1467
   Rhea 16600; KEGG R00571; MetaNetX MNXR96944

34. UTPcytidine 5-phosphotransferase (CYTDK4), EC 2.7.1.48
   Cytidine + UTP -> CMP + H+ + UDP  (cytosol)
   Genes: ERR1204023.contigs.RAST.CDS.1535 or ERR1204023.contigs.RAST.CDS.994
   MetaNetX MNXR73672

35. ribonucleoside-triphosphate reductase (UTP) (RNTR4), EC 1.17.4.2
   Reduced thioredoxin + UTP -> dUTP + H2O + Oxidized thioredoxin  (cytosol)
   Genes: ERR1204023.contigs.RAST.CDS.1930 or ERR1204023.contigs.RAST.CDS.2075
   KEGG R02023; MetaNetX MNXR104079

36. Nucleoside-Diphosphate Kinase (ATP:dUDP) (NDPK6), EC 2.7.4.6
   ATP + dUDP <-> ADP + dUTP  (cytosol)
   Genes: ERR1204023.contigs.RAST.CDS.2532
   Rhea 28585; KEGG R02331; MetaNetX MNXR101938

37. 5-Nucleotidase (AMP) (NTD7), EC 3.1.3.5
   AMP + H2O -> Adenosine + phosphate  (cytosol)
   Genes: ERR1204023.contigs.RAST.CDS.2511 or ERR1204023.contigs.RAST.CDS.2512
   Rhea 29378; KEGG R00183; MetaNetX MNXR102037

38. Ribonucleoside-Diphosphate Reductase (ADP) (RNDR1), EC 1.17.4.1
   ADP + Reduced thioredoxin -> dADP + H2O + Oxidized thioredoxin  (cytosol)
   Genes: ERR1204023.contigs.RAST.CDS.2251 or ERR1204023.contigs.RAST.CDS.2250
   KEGG R02017; MetaNetX MNXR104060

39. Ribonucleoside-Diphosphate Reductase (GDP) (RNDR2), EC 1.17.4.1
   GDP + Reduced thioredoxin -> dGDP + H2O + Oxidized thioredoxin  (cytosol)
   Genes: ERR1204023.contigs.RAST.CDS.2251 or ERR1204023.contigs.RAST.CDS.2250
   KEGG R02019; MetaNetX MNXR104062

40. Deoxyguanylate Kinase (dGMP:ATP) (DGK1), EC 2.7.4.12, 2.7.4.13, 2.7.4.8
   ATP + dGMP <-> ADP + dGDP  (cytosol)
   Genes: ERR1204023.contigs.RAST.CDS.379 or ERR1204023.contigs.RAST.CDS.1513
   Rhea 12700; KEGG R02090; MetaNetX MNXR97320

41. Nucleoside-Diphosphate Kinase (ATP:dGDP) (NDPK5), EC 2.7.4.6
   ATP + dGDP <-> ADP + dGTP  (cytosol)
   Genes: ERR1204023.contigs.RAST.CDS.2532
   Rhea 27693; KEGG R01857; MetaNetX MNXR96118

42. Ribonucleoside-Diphosphate Reductase (UDP) (RNDR4), EC 1.17.4.1
   Reduced thioredoxin + UDP -> dUDP + H2O + Oxidized thioredoxin  (cytosol)
   Genes: ERR1204023.contigs.RAST.CDS.2251 or ERR1204023.contigs.RAST.CDS.2250
   KEGG R02018; MetaNetX MNXR104066

43. ribonucleoside-triphosphate reductase (ATP) (RNTR1), EC 1.17.4.2
   ATP + Reduced thioredoxin -> dATP + H2O + Oxidized thioredoxin  (cytosol)
   Genes: ERR1204023.contigs.RAST.CDS.2075 or ERR1204023.contigs.RAST.CDS.1930
   KEGG R02014; MetaNetX MNXR104070

44. ribonucleoside-triphosphate reductase (GTP) (RNTR2), EC 1.17.4.2
   GTP + Reduced thioredoxin -> dGTP + H2O + Oxidized thioredoxin  (cytosol)
   Genes: ERR1204023.contigs.RAST.CDS.2075 or ERR1204023.contigs.RAST.CDS.1930
   KEGG R02020; MetaNetX MNXR104073

45. Thymidine Kinase (ATP:Thymidine) (TMDK1), EC 2.7.1.145, 2.7.1.21
   ATP + Thymidine -> ADP + dTMP + H+  (cytosol)
   Genes: ERR1204023.contigs.RAST.CDS.1471
   KEGG R01567; MetaNetX MNXR104885

46. DTMP Kinase (DTMPK), EC 2.7.4.12, 2.7.4.13, 2.7.4.9
   ATP + dTMP -> ADP + dTDP  (cytosol)
   Rhea 13520; KEGG R02094; MetaNetX MNXR97804

47. Nucleoside-Diphosphate Kinase (ATP:dTDP) (NDPK4), EC 2.7.4.6
   ATP + dTDP <-> ADP + dTTP  (cytosol)
   Genes: ERR1204023.contigs.RAST.CDS.2532
   Rhea 27685; KEGG R02093; MetaNetX MNXR101937

48. UMP Kinase (UMPK), EC 2.7.4.14, 2.7.4.22, 2.7.4.4
   ATP + UMP <-> ADP + UDP  (cytosol)
   KEGG R00158; MetaNetX MNXR105118

49. ITPcytidine 5-phosphotransferase (CYTDK3), EC 2.7.4.14
   Cytidine + ITP(3-) -> CMP + H+ + IDP(3-)  (cytosol)
   Genes: ERR1204023.contigs.RAST.CDS.1410
   MetaNetX MNXR73711

50. Nucleoside-Diphosphate Kinase (ATP:IDP) (NDPK9), EC 2.7.4.6
   ATP + IDP(3-) <-> ADP + ITP(3-)  (cytosol)
   Genes: ERR1204023.contigs.RAST.CDS.2532
   Rhea 30350; KEGG R00722; MetaNetX MNXR101941

51. Deoxyadenosine Deaminase (DADA), EC 3.5.4.4
   2-deoxyadenosine + H2O + H+ -> Deoxyinosine + Ammonium  (cytosol)
   Genes: ERR1204023.contigs.RAST.CDS.1929
   Rhea 28193; KEGG R02556; MetaNetX MNXR97076

52. Deoxyadenosine Kinase (DADNK), EC 2.7.1.145, 2.7.1.74, 2.7.1.76
   ATP + 2-deoxyadenosine -> ADP + dAMP(2-) + H+  (cytosol)
   Genes: ERR1204023.contigs.RAST.CDS.181 and ERR1204023.contigs.RAST.CDS.181
   Rhea 23455; KEGG R02089; MetaNetX MNXR97079

53. 5-Nucleotidase (dAMP) (NTD6), EC 3.1.3.5, 3.1.3.89
   dAMP(2-) + H2O -> 2-deoxyadenosine + phosphate  (cytosol)
   Genes: ERR1204023.contigs.RAST.CDS.2512 or ERR1204023.contigs.RAST.CDS.2511
   Rhea 29374; KEGG R02088; MetaNetX MNXR102036

54. 5-Nucleotidase (dGMP) (NTD8), EC 3.1.3.5, 3.1.3.89
   dGMP + H2O -> Deoxyguanosine + phosphate  (cytosol)
   Genes: ERR1204023.contigs.RAST.CDS.2511 or ERR1204023.contigs.RAST.CDS.2512
   Rhea 29382; KEGG R01968; MetaNetX MNXR102038

55. ATP:Deoxyguanosine 5-Phosphotransferase (r0456), EC 2.7.1.113
   ATP + Deoxyguanosine -> ADP + dGMP + H+  (cytosol)
   Genes: ERR1204023.contigs.RAST.CDS.181 and ERR1204023.contigs.RAST.CDS.181
   MetaNetX MNXR1527

Genes: ERR1204023.contigs.RAST.CDS.2716, ERR1204023.contigs.RAST.CDS.2512, ERR1204023.contigs.RAST.CDS.2511, ERR1204023.contigs.RAST.CDS.2228, ERR1204023.contigs.RAST.CDS.1659, ERR1204023.contigs.RAST.CDS.1576, ERR1204023.contigs.RAST.CDS.453, ERR1204023.contigs.RAST.CDS.1467, ERR1204023.contigs.RAST.CDS.1535, ERR1204023.contigs.RAST.CDS.994, ERR1204023.contigs.RAST.CDS.1410, ERR1204023.contigs.RAST.CDS.1929, ERR1204023.contigs.RAST.CDS.181, ERR1204023.contigs.RAST.CDS.379, ERR1204023.contigs.RAST.CDS.1513, ERR1204023.contigs.RAST.CDS.1471, ERR1204023.contigs.RAST.CDS.1812, ERR1204023.contigs.RAST.CDS.1919, ERR1204023.contigs.RAST.CDS.1573, ERR1204023.contigs.RAST.CDS.2337, ERR1204023.contigs.RAST.CDS.2532, ERR1204023.contigs.RAST.CDS.2251, ERR1204023.contigs.RAST.CDS.2250, ERR1204023.contigs.RAST.CDS.2075, ERR1204023.contigs.RAST.CDS.1930